Butanoate metabolism in Staphylococcus saprophyticus subsp. saprophyticus (strain ATCC 15305 / DSM 20229)
Subsystem of Path2Models BMID000000141366, a genome-scale metabolic model of Staphylococcus saprophyticus subsp. saprophyticus (strain ATCC 15305 / DSM 20229). It holds 16 reactions and 22 genes.
The model assigns no subsystems; reactions are grouped by the KEGG pathway of their KEGG reaction, so a group may be only a fragment of its pathway. Arrows are two-way because the pipeline did not curate directions.

1. acetyl-CoA:acetoacetyl-CoA C-acetyltransferase (thioester-hydrolysing, carboxymethyl-forming) (MNXR2982_i), EC 2.3.3.10, 4.1.3.5
   H(+) + CoA + (3S)-3-hydroxy-3-methylglutaryl-CoA(5-) ⇌ acetoacetyl-CoA(4-) + H2O + acetyl-CoA(4-)  (intracellular)
   Genes: SSP_RS01575
   KEGG R01978

2. (S)-3-Hydroxybutanoyl-CoA:NAD+ oxidoreductase (MNXR2899_i), EC 1.1.1.157, 1.1.1.211, 1.1.1.35
   H(+) + NADH(2-) + acetoacetyl-CoA(4-) ⇌ (S)-3-hydroxybutanoyl-CoA(4-) + NAD(+)  (intracellular)
   Genes: fadB
   KEGG R01975

3. (S)-3-Hydroxybutanoyl-CoA:NADP+ oxidoreductase (MNXR5688_i), EC 1.1.1.157, 1.1.1.35
   H(+) + acetoacetyl-CoA(4-) + NADPH ⇌ (S)-3-hydroxybutanoyl-CoA(4-) + NADP(+)  (intracellular)
   Genes: fadB
   KEGG R01976

4. Succinate-semialdehyde:NADP+ oxidoreductase (MNXR4910_i), EC 1.2.1.16, 1.2.1.79
   2 H(+) + succinate(2-) + NADPH ⇌ 4-oxobutanoate + H2O + NADP(+)  (intracellular)
   Genes: SSP_RS00930
   KEGG R00714

5. Succinate-semialdehyde:NAD+ oxidoreductase (MNXR4909_i), EC 1.2.1.16, 1.2.1.24
   2 H(+) + NADH(2-) + succinate(2-) ⇌ 4-oxobutanoate + H2O + NAD(+)  (intracellular)
   Genes: SSP_RS00930
   KEGG R00713

6. (R)-3-Hydroxybutanoate:NAD+ oxidoreductase (MNXR943_i), EC 1.1.1.30
   (R)-3-hydroxybutanoate + NAD(+) ⇌ H(+) + NADH(2-) + acetoacetate  (intracellular)
   Genes: SSP_RS10985
   KEGG R01361

7. succinyl-CoA:acetoacetate CoA-transferase (MNXR3946_i), EC 2.8.3.5
   acetoacetate + succinyl-CoA(5-) ⇌ acetoacetyl-CoA(4-) + succinate(2-)  (intracellular)
   Genes: SSP_RS10990 or SSP_RS10995
   KEGG R00410

8. Acetyl-CoA:acetyl-CoA C-acetyltransferase (MNXR341_i), EC 2.3.1.16, 2.3.1.9
   CoA + acetoacetyl-CoA(4-) ⇌ 2 acetyl-CoA(4-)  (intracellular)
   Genes: SSP_RS01580 or SSP_RS10725
   KEGG R00238

9. Acetyl-CoA:formate C-acetyltransferase (MNXR4175_i), EC 1.97.1.4, 2.3.1.54
   CoA + pyruvate ⇌ acetyl-CoA(4-) + formate  (intracellular)
   Genes: lpdA or lpdA or SSP_RS08525 or SSP_RS08530 or pdhA
   KEGG R00212

10. pyruvate:ferredoxin 2-oxidoreductase (CoA-acetylating) (MNXR56605_i), EC 1.2.7.-, 1.2.7.1
   H(+) + CO(2) + reduced ferredoxin + acetyl-CoA(4-) ⇌ CoA + oxidized ferredoxin + pyruvate  (intracellular)
   Genes: lpdA or lpdA or SSP_RS08525 or SSP_RS08530 or pdhA
   KEGG R01196

11. pyruvate:pyruvate acetaldehydetransferase (decarboxylating) (MNXR392_i), EC 2.2.1.6, 4.1.3.18
   H(+) + 2 pyruvate ⇌ CO(2) + 2-acetyllactate  (intracellular)
   Genes: alsS or ilvN or ilvB
   KEGG R00006, R00226

12. 2-Acetolactate carboxy-lyase (MNXR391_i), EC 4.1.1.5
   H(+) + 2-acetyllactate ⇌ CO(2) + (R)-acetoin  (intracellular)
   Genes: budA
   KEGG R02947, R02948

13. 4-aminobutyrate transaminase (pyruvate dependent) (MNXR22781_i), EC 2.6.1.-, 2.6.1.96
   4-oxobutanoate + L-alanine zwitterion ⇌ 4-aminobutanoate + pyruvate  (intracellular)
   Genes: gabT or SSP_RS01710
   KEGG R10178

14. 4-aminobutanoate:2-oxoglutarate aminotransferase (MNXR30569_i), EC 2.6.1.19
   4-oxobutanoate + L-glutamate ⇌ 4-aminobutanoate + 2-oxoglutarate  (intracellular)
   Genes: gabT or SSP_RS01710
   KEGG R01648

15. Succinate:ubiquinone oxidoreductase (MNXR35686_i), EC 1.3.5.1
   succinate(2-) + Ubiquinone ⇌ Ubiquinol + fumarate(2-)  (intracellular)
   Genes: sdhB or sdhA or SSP_RS08305
   KEGG R02164

16. butanoyl-CoA:phosphate butanoyltransferase (MNXR5821_i), EC 2.3.1.19
   CoA + butanoyl phosphate(2-) ⇌ butanoyl-CoA + phosphate  (intracellular)
   Genes: SSP_RS06295
   KEGG R01174